Pathway: Metabolic pathways - Anguilla rostrata (American eel) (part 5 of 12)
KEGG pathway arot01100
Organism: Anguilla rostrata (American eel) (Eukaryotes > Animals > Fishes > other Teleostei)
Projected from a reference pathway through KEGG orthologs, so not all of it need apply to this organism.

[Lactosylceramide biosynthesis (module M00066, complete in this genome)]
1. N-Acylsphingosine <=> Glucosylceramide. UDP-glucose + N-Acylsphingosine <=> UDP + Glucosylceramide (R01497, EC 2.4.1.80). Catalysed by ceramide glucosyltransferase: 135233646, ugcg (135238786).
2. Glucosylceramide <=> Lactosylceramide. Glucosylceramide + UDP-alpha-D-galactose <=> Lactosylceramide + UDP (R03354, EC 2.4.1.274). Catalysed by beta-1,4-galactosyltransferase 6: b4galt6 (135253951), 135260777; beta-1,4-galactosyltransferase 5: b4galt5 (135234236).

[Glutathione biosynthesis, glutamate => glutathione (module M00118, complete in this genome)]
1. L-Glutamate <=> gamma-L-Glutamyl-L-cysteine. ATP + L-Glutamate + L-Cysteine <=> ADP + Orthophosphate + gamma-L-Glutamyl-L-cysteine (R00894, EC 6.3.2.2). Catalysed by glutamate---cysteine ligase catalytic subunit: gclc (135244609); glutamate---cysteine ligase regulatory subunit: gclm (135253718).
2. gamma-L-Glutamyl-L-cysteine <=> Glutathione. ATP + gamma-L-Glutamyl-L-cysteine + Glycine <=> ADP + Orthophosphate + Glutathione (R00497, EC 6.3.2.3). Catalysed by glutathione synthase: gss (135234213), 135242947.

[Cholecalciferol biosynthesis (module M00103, complete in this genome)]
1. 7-Dehydrocholesterol <=> Vitamin D3. 7-Dehydrocholesterol + hn <=> Vitamin D3 (R03311). Non-enzymatic.
2. Vitamin D3 <=> Calcidiol. Calcidiol + [Oxidized NADPH---hemoprotein reductase] + H2O <=> Vitamin D3 + [Reduced NADPH---hemoprotein reductase] + Oxygen (R03611, EC 1.14.14.24). Catalysed by vitamin D 25-hydroxylase: cyp2r1 (135255609).
3. Calcidiol <=> Calcitriol. Calcidiol + 2 Reduced adrenal ferredoxin + 2 H+ + Oxygen <=> Calcitriol + Oxidized adrenal ferredoxin + H2O (R03610, EC 1.14.15.18). Catalysed by calcidiol 1-monooxygenase (25-hydroxyvitamin D3 1alpha-hydroxylase): cyp27b1 (135238034).

[Sphingosine degradation (module M00100, complete in this genome)]
1. Sphingosine <=> Sphingosine 1-phosphate. Sphingosine + ATP <=> Sphingosine 1-phosphate + ADP (R01926, EC 2.7.1.91). Catalysed by sphingosine kinase: sphk2 (135233735), 135249053.
2. Sphingosine 1-phosphate <=> Ethanolamine phosphate. Sphingosine 1-phosphate <=> Ethanolamine phosphate + Hexadecenal (R06516, EC 4.1.2.27). Catalysed by sphinganine-1-phosphate aldolase: sgpl1 (135244430).

[Phosphatidylcholine (PC) biosynthesis, choline => PC (module M00090, complete in this genome)]
1. Choline <=> Choline phosphate. ATP + Choline <=> ADP + Choline phosphate (R01021, EC 2.7.1.32). Catalysed by choline/ethanolamine kinase: chka, 135245985, chkb.
2. Choline phosphate <=> CDP-choline. Reaction R01890. No gene is listed for this step.
3. CDP-choline <=> Phosphatidylcholine. CDP-choline + 1,2-Diacyl-sn-glycerol <=> CMP + Phosphatidylcholine (R01321, EC 2.7.8.2). Catalysed by diacylglycerol cholinephosphotransferase: chpt1 (135259182); choline/ethanolamine phosphotransferase: 135234874, cept1b.

[Glycogen degradation, glycogen => glucose-6P (module M00855, complete in this genome)]
1. Starch <=> D-Glucose 1-phosphate. Starch + Orthophosphate <=> Amylose + D-Glucose 1-phosphate (R02111, EC 2.4.1.1). Catalysed by glycogen phosphorylase: pygl (135247507); glycogen debranching enzyme: 135253192, agla (135256638).
2. D-Glucose 1-phosphate <=> D-Glucose 6-phosphate (R08639, EC 5.4.2.2). Catalysed by phosphoglucomutase: pgm1, 135256565.

[GDP-L-Fuc biosynthesis, GDP-Man => GDP-L-Fuc (module M01016, complete in this genome)]
1. GDP-mannose <=> GDP-4-dehydro-6-deoxy-D-mannose. GDP-mannose <=> GDP-4-dehydro-6-deoxy-D-mannose + H2O (R00888, EC 4.2.1.47). Catalysed by GDPmannose 4,6-dehydratase: gmds (135254006).
2. GDP-4-dehydro-6-deoxy-D-mannose <=> GDP-L-fucose. GDP-L-fucose + NADP+ <=> GDP-4-dehydro-6-deoxy-D-mannose + NADPH + H+ (R05692, EC 1.1.1.271). Catalysed by GDP-L-fucose synthase: 135254175.

[Cholesterol biosynthesis, FPP => cholesterol (module M00101, partly present)]
1. trans,trans-Farnesyl diphosphate <=> Presqualene diphosphate. 2 trans,trans-Farnesyl diphosphate <=> Diphosphate + Presqualene diphosphate (R00702, EC 2.5.1.21). Catalysed by farnesyl-diphosphate farnesyltransferase: fdft1 (135256957).
2. Presqualene diphosphate <=> Squalene. Presqualene diphosphate + NADPH + H+ <=> Diphosphate + Squalene + NADP+ (R02872, EC 2.5.1.21). Catalysed by farnesyl-diphosphate farnesyltransferase: fdft1.
3. Squalene <=> (S)-2,3-Epoxysqualene. Squalene + Oxygen + [Reduced NADPH---hemoprotein reductase] <=> (S)-2,3-Epoxysqualene + [Oxidized NADPH---hemoprotein reductase] + H2O (R02874, EC 1.14.14.17). Catalysed by squalene monooxygenase: sqlea (135256330).
4. (S)-2,3-Epoxysqualene <=> Lanosterol (R03199, EC 5.4.99.7). Catalysed by lanosterol synthase: lss (135249719).
5. Lanosterol <=> 4,4-Dimethyl-5alpha-cholesta-8,14,24-trien-3beta-ol. Lanosterol + 3 [Reduced NADPH---hemoprotein reductase] + 3 Oxygen <=> 4,4-Dimethyl-5alpha-cholesta-8,14,24-trien-3beta-ol + Formate + 3 [Oxidized NADPH---hemoprotein reductase] + 4 H2O (R05640, EC 1.14.14.154). Catalysed by sterol 14alpha-demethylase: cyp51a1 (135260395).
6. 4,4-Dimethyl-5alpha-cholesta-8,14,24-trien-3beta-ol <=> 14-Demethyllanosterol. 14-Demethyllanosterol + NADP+ <=> 4,4-Dimethyl-5alpha-cholesta-8,14,24-trien-3beta-ol + NADPH + H+ (R05639, EC 1.3.1.70). Catalysed by Delta14-sterol reductase: tm7sf2 (135262838); Delta14-sterol reductase (lamin-B receptor): lbr (135257491).
7. 14-Demethyllanosterol <=> 4alpha-Methylzymosterol-4-carboxylate. Reaction R07509. No gene is listed for this step.
8. 4alpha-Methylzymosterol-4-carboxylate <=> 3-Keto-4-methylzymosterol. 4alpha-Methylzymosterol-4-carboxylate + NADP+ <=> 3-Keto-4-methylzymosterol + NADPH + H+ + CO2 (R07494, EC 1.1.1.170). Catalysed by sterol-4alpha-carboxylate 3-dehydrogenase (decarboxylating): nsdhl (135262877).
9. 3-Keto-4-methylzymosterol <=> 4alpha-Methylzymosterol. 3-Keto-4-methylzymosterol + NADPH + H+ <=> 4alpha-Methylzymosterol + NADP+ (R07495, EC 1.1.1.270). Catalysed by 17beta-estradiol 17-dehydrogenase / 3beta-hydroxysteroid 3-dehydrogenase: hsd17b7 (135256579).
10. 4alpha-Methylzymosterol <=> 4alpha-Carboxy-5alpha-cholesta-8,24-dien-3beta-ol. Reaction R12403. No gene is listed for this step.
11. 4alpha-Carboxy-5alpha-cholesta-8,24-dien-3beta-ol <=> Zymosterone. 4alpha-Carboxy-5alpha-cholesta-8,24-dien-3beta-ol + NADP+ <=> Zymosterone + NADPH + H+ + CO2 (R12404, EC 1.1.1.170). Catalysed by sterol-4alpha-carboxylate 3-dehydrogenase (decarboxylating): nsdhl.
12. Zymosterone <=> Zymosterol. Zymosterone + NADPH + H+ <=> Zymosterol + NADP+ (R12405, EC 1.1.1.270). Catalysed by 17beta-estradiol 17-dehydrogenase / 3beta-hydroxysteroid 3-dehydrogenase: hsd17b7.
13. Zymosterol <=> 5alpha-Cholest-8-en-3beta-ol. Zymosterol + NADPH + H+ <=> 5alpha-Cholest-8-en-3beta-ol + NADP+ (R07498, EC 1.3.1.72). Catalysed by Delta24-sterol reductase: dhcr24 (135253770).
14. 5alpha-Cholest-8-en-3beta-ol <=> Lathosterol. Lathosterol <=> 5alpha-Cholest-8-en-3beta-ol (R03353, EC 5.3.3.5). Catalysed by cholestenol Delta-isomerase: ebp (135238532).
15. Lathosterol <=> 7-Dehydrocholesterol. Lathosterol + 2 Ferrocytochrome b5 + Oxygen + 2 H+ <=> 7-Dehydrocholesterol + 2 Ferricytochrome b5 + 2 H2O (R07215, EC 1.14.19.20). Catalysed by Delta7-sterol 5-desaturase: sc5d (135263264).
16. 7-Dehydrocholesterol <=> Cholesterol. Cholesterol + NAD+ <=> 7-Dehydrocholesterol + NADH + H+ (R01451, EC 1.3.1.21). Catalysed by 7-dehydrocholesterol reductase: dhcr7 (135255295). Alternatively: Cholesterol + NADP+ <=> 7-Dehydrocholesterol + NADPH + H+ (R01456, EC 1.3.1.21). Catalysed by 7-dehydrocholesterol reductase: dhcr7.

[Photorespiration (module M00532, partly present)]
1. D-Ribulose 1,5-bisphosphate <=> 2-Phosphoglycolate + 3-Phospho-D-glycerate. Reaction R03140. No gene is listed for this step.
2. 2-Phosphoglycolate <=> Glycolate. 2-Phosphoglycolate + H2O <=> Glycolate + Orthophosphate (R01334, EC 3.1.3.18). Catalysed by phosphoglycolate phosphatase: pgp (135248338).
3. Glycolate + Oxygen <=> Glyoxylate + Hydrogen peroxide (R00475, EC 1.1.3.15). Catalysed by (S)-2-hydroxy-acid oxidase: hao2 (135240835), hao1 (135252634).
4. Hydrogen peroxide => Oxygen. 2 Hydrogen peroxide <=> Oxygen + 2 H2O (R00009, EC 1.11.1.6). Catalysed by catalase: cat (135242755).
5. From the product of step 3: Glyoxylate + L-Glutamate <=> 2-Oxoglutarate + Glycine. Glycine + 2-Oxoglutarate <=> Glyoxylate + L-Glutamate (R00372, EC 2.6.1.44). Catalysed by alanine-glyoxylate transaminase / (R)-3-amino-2-methylpropionate-pyruvate transaminase: agxt2 (135240200); alanine-glyoxylate transaminase / serine-glyoxylate transaminase / serine-pyruvate transaminase: agxta (135252529), agxtb (135256766).
  Alternative to step 5: Glyoxylate <=> Glycine. L-Alanine + Glyoxylate <=> Pyruvate + Glycine (R00369, EC 2.6.1.44). Catalysed by alanine-glyoxylate transaminase / (R)-3-amino-2-methylpropionate-pyruvate transaminase: agxt2; alanine-glyoxylate transaminase / serine-glyoxylate transaminase / serine-pyruvate transaminase: agxta, agxtb.
6. Glycine <=> L-Serine. Reaction R00945 (shmt2, shmt1), as in step 1 of module M00141.
7. L-Serine + Glyoxylate <=> Hydroxypyruvate + Glycine (R00588, EC 2.6.1.45). Catalysed by alanine-glyoxylate transaminase / serine-glyoxylate transaminase / serine-pyruvate transaminase: agxta, agxtb.
8. Hydroxypyruvate <=> D-Glycerate. D-Glycerate + NAD+ <=> Hydroxypyruvate + NADH + H+ (R01388, EC 1.1.1.81). Catalysed by glyoxylate/hydroxypyruvate reductase: grhprb (135254390), grhpra (135254391). Alternatively: D-Glycerate + NADP+ <=> Hydroxypyruvate + NADPH + H+ (R01392, EC 1.1.1.79, 1.1.1.81). Catalysed by glyoxylate/hydroxypyruvate reductase: grhprb, grhpra.
9. D-Glycerate <=> 3-Phospho-D-glycerate. Reaction R01514. No gene is listed for this step.
10. From the product of step 7: Glycine <=> Ammonia. Reaction R01221 (gldc, 135239389, dldh, amt, gcshb), as in step 4 of module M00621.

[Deoxyribonucleotide biosynthesis, ADP/GDP/CDP/UDP => dATP/dGTP/dCTP/dUTP (module M00053, partly present)]
1. ADP <=> dADP. dADP + Thioredoxin disulfide + H2O <=> Thioredoxin + ADP (R02017, EC 1.17.4.1). Catalysed by ribonucleoside-diphosphate reductase subunit M1: rrm1.
2. dADP <=> dATP. ATP + dADP <=> ADP + dATP (R01137, EC 2.7.4.6). Catalysed by adenylate/nucleoside-diphosphate kinase: ak9.
3. New starting compound: GDP <=> dGDP. dGDP + Thioredoxin disulfide + H2O <=> GDP + Thioredoxin (R02019, EC 1.17.4.1). Catalysed by ribonucleoside-diphosphate reductase subunit M1: rrm1.
4. dGDP <=> dGTP. ATP + dGDP <=> ADP + dGTP (R01857, EC 2.7.4.6). Catalysed by adenylate/nucleoside-diphosphate kinase: ak9.
5. New starting compound: CDP <=> dCDP. dCDP + Thioredoxin disulfide + H2O <=> Thioredoxin + CDP (R02024, EC 1.17.4.1). Catalysed by ribonucleoside-diphosphate reductase subunit M1: rrm1.
6. dCDP <=> dCTP. ATP + dCDP <=> ADP + dCTP (R02326, EC 2.7.4.6). Catalysed by adenylate/nucleoside-diphosphate kinase: ak9.
7. New starting compound: UDP <=> dUDP. Reaction R02018 (rrm1), as in step 1 of module M00938.
8. dUDP <=> dUTP. Reaction R02331 (ak9), as in step 2 of module M00938.

[GPI-anchor biosynthesis, core oligosaccharide (module M00065, partly present)]
1. 1-Phosphatidyl-D-myo-inositol <=> (GlcNAc)1 (Ino-P)1. UDP-N-acetyl-D-glucosamine + 1-Phosphatidyl-D-myo-inositol <=> UDP + G00143 (R05916, EC 2.4.1.198). Catalysed by phosphatidylinositol N-acetylglucosaminyltransferase subunit A: piga (135240688); phosphatidylinositol N-acetylglucosaminyltransferase subunit H: pigh (135257158); phosphatidylinositol N-acetylglucosaminyltransferase subunit C: pigc (135253790); phosphatidylinositol N-acetylglucosaminyltransferase subunit Q: pigq (135243107); phosphatidylinositol N-acetylglucosaminyltransferase subunit P: pigp (135263326); dolichol phosphate-mannose biosynthesis regulatory protein: dpm2 (135239503); phosphatidylinositol N-acetylglucosaminyltransferase subunit Y: 135255549.
2. (GlcNAc)1 (Ino-P)1 <=> (GlcN)1 (Ino-P)1. G00143 + H2O <=> G00144 + Acetate (R05917, EC 3.5.1.89). Catalysed by N-acetylglucosaminylphosphatidylinositol deacetylase: pigl (135263842).
3. (GlcN)1 (Ino-P)1 <=> (GlcN)1 (Ino(acyl)-P)1. Reaction R05918. No gene is listed for this step.
4. (GlcN)1 (Ino(acyl)-P)1 <=> (GlcN)1 (Ino(acyl)-P)1 (Man)1. Dolichyl phosphate D-mannose + G00145 <=> Dolichyl phosphate + G00146 (R05919, EC 2.4.1.-). Catalysed by GPI mannosyltransferase 1 subunit M: pigm (135253650); GPI mannosyltransferase 1 subunit X: pigx (135253309).
5. (GlcN)1 (Ino(acyl)-P)1 (Man)1 <=> (GlcN)1 (Ino(acyl)-P)1 (Man)2. G00146 + Dolichyl phosphate D-mannose <=> G13128 + Dolichyl phosphate (R12350, EC 2.4.1.-). Catalysed by GPI mannosyltransferase 2: pigv (135254427).
6. (GlcN)1 (Ino(acyl)-P)1 (Man)2 <=> (GlcN)1 (Ino(acyl)-P)1 (Man)2 (EtN)1 (P)1. G13128 + Phosphatidylethanolamine <=> G00148 + 1,2-Diacyl-sn-glycerol (R12351, EC 2.7.-.-). Catalysed by GPI ethanolamine phosphate transferase 1: pign (135253633).
7. (GlcN)1 (Ino(acyl)-P)1 (Man)2 (EtN)1 (P)1 <=> (GlcN)1 (Ino(acyl)-P)1 (Man)3 (EtN)1 (P)1. Dolichyl phosphate D-mannose + G00148 <=> Dolichyl phosphate + G00149 (R05922, EC 2.4.1.-). Catalysed by GPI mannosyltransferase 3: pigb (135255358).
8. (GlcN)1 (Ino(acyl)-P)1 (Man)3 (EtN)1 (P)1 <=> (GlcN)1 (Ino(acyl)-P)1 (Man)3 (EtN)2 (P)2. Phosphatidylethanolamine + G00149 <=> 1,2-Diacyl-sn-glycerol + G13044 (R08107, EC 2.7.-.-). Catalysed by GPI ethanolamine phosphate transferase 2/3 subunit F: pigf (135245156); GPI ethanolamine phosphate transferase 3 subunit O: pigo (135238933).
9. (GlcN)1 (Ino(acyl)-P)1 (Man)3 (EtN)2 (P)2 <=> (GlcN)1 (Ino(acyl)-P)1 (Man)3 (EtN)3 (P)3. Phosphatidylethanolamine + G13044 <=> 1,2-Diacyl-sn-glycerol + G13152 (R12702, EC 2.7.-.-). Catalysed by GPI ethanolamine phosphate transferase 2/3 subunit F: pigf; ethanolamine phosphate transferase 2 subunit G: pigg (135258505).

[De novo pyrimidine biosynthesis, glutamine (+ PRPP) => UMP (module M00051, partly present)]
1. L-Glutamine <=> Carbamoyl phosphate. 2 ATP + L-Glutamine + HCO3- + H2O <=> 2 ADP + Orthophosphate + L-Glutamate + Carbamoyl phosphate (R00575, EC 6.3.5.5). Catalysed by carbamoyl-phosphate synthase / aspartate carbamoyltransferase / dihydroorotase: cad (135257468).
2. Carbamoyl phosphate <=> N-Carbamoyl-L-aspartate. Carbamoyl phosphate + L-Aspartate <=> Orthophosphate + N-Carbamoyl-L-aspartate (R01397, EC 2.1.3.2). Catalysed by carbamoyl-phosphate synthase / aspartate carbamoyltransferase / dihydroorotase: cad.
3. N-Carbamoyl-L-aspartate <=> (S)-Dihydroorotate. (S)-Dihydroorotate + H2O <=> N-Carbamoyl-L-aspartate (R01993, EC 3.5.2.3). Catalysed by carbamoyl-phosphate synthase / aspartate carbamoyltransferase / dihydroorotase: cad.
4. (S)-Dihydroorotate <=> Orotate. (S)-Dihydroorotate + Quinone <=> Orotate + Hydroquinone (R01868, EC 1.3.5.2). Catalysed by dihydroorotate dehydrogenase: dhodh (135255718).
5. Orotate + 5-Phospho-alpha-D-ribose 1-diphosphate <=> Orotidine 5'-phosphate. Orotidine 5'-phosphate + Diphosphate <=> Orotate + 5-Phospho-alpha-D-ribose 1-diphosphate (R01870, EC 2.4.2.10). Catalysed by uridine monophosphate synthetase: umps (135250852).
6. Orotidine 5'-phosphate <=> UMP. Orotidine 5'-phosphate <=> UMP + CO2 (R00965, EC 4.1.1.23). Catalysed by uridine monophosphate synthetase: umps.

[Malonate semialdehyde pathway, propanoyl-CoA => acetyl-CoA (module M00013, partly present)]
1. Propanoyl-CoA <=> Propenoyl-CoA. Electron-transferring flavoprotein + Propanoyl-CoA <=> Reduced electron-transferring flavoprotein + Propenoyl-CoA (R04432, EC 1.3.8.1). Catalysed by butyryl-CoA dehydrogenase: acads. Alternatively: Propanoyl-CoA + Oxygen <=> Propenoyl-CoA + Hydrogen peroxide (R12356, EC 1.3.3.6). Catalysed by acyl-CoA oxidase: acox1, acox3.
2. Propenoyl-CoA <=> 3-Hydroxypropionyl-CoA. 3-Hydroxypropionyl-CoA <=> Propenoyl-CoA + H2O (R03045, EC 4.2.1.17). Catalysed by enoyl-CoA hydratase: echs1; enoyl-CoA hydratase / 3-hydroxyacyl-CoA dehydrogenase / 3,2-trans-enoyl-CoA isomerase: ehhadh; enoyl-CoA hydratase / long-chain 3-hydroxyacyl-CoA dehydrogenase: hadhaa.
3. 3-Hydroxypropionyl-CoA <=> 3-Hydroxypropanoate. 3-Hydroxypropanoate + CoA <=> 3-Hydroxypropionyl-CoA + H2O (R03158, EC 3.1.2.4). Catalysed by 3-hydroxyisobutyryl-CoA hydrolase: hibch (135241274).
4. 3-Hydroxypropanoate <=> 3-Oxopropanoate. Reaction R01608. No gene is listed for this step.
5. 3-Oxopropanoate <=> Acetyl-CoA. 3-Oxopropanoate + CoA + NAD+ <=> Acetyl-CoA + CO2 + NADH + H+ (R00705, EC 1.2.1.18, 1.2.1.27). Catalysed by malonate-semialdehyde dehydrogenase (acetylating) / methylmalonate-semialdehyde dehydrogenase: aldh6a1 (135251315). Alternatively: 3-Oxopropanoate + CoA + NADP+ <=> Acetyl-CoA + CO2 + NADPH + H+ (R00706, EC 1.2.1.18). Catalysed by malonate-semialdehyde dehydrogenase (acetylating) / methylmalonate-semialdehyde dehydrogenase: aldh6a1.

[beta-Oxidation, peroxisome, tri/dihydroxycholestanoyl-CoA => choloyl/chenodeoxycholoyl-CoA (module M00862, partly present)]
1. (25S)-3alpha,7alpha,12alpha-Trihydroxy-5beta-cholestan-26-oyl-CoA <=> (24E)-3alpha,7alpha,12alpha-Trihydroxy-5beta-cholest-24-enoyl-CoA. Reaction R08735. No gene is listed for this step.
2. (24E)-3alpha,7alpha,12alpha-Trihydroxy-5beta-cholest-24-enoyl-CoA <=> (24R,25R)-3alpha,7alpha,12alpha,24-Tetrahydroxy-5beta-cholestanoyl-CoA. (24R,25R)-3alpha,7alpha,12alpha,24-Tetrahydroxy-5beta-cholestanoyl-CoA <=> (24E)-3alpha,7alpha,12alpha-Trihydroxy-5beta-cholest-24-enoyl-CoA + H2O (R04813, EC 4.2.1.107). Catalysed by (3R)-3-hydroxyacyl-CoA dehydrogenase / 3a,7a,12a-trihydroxy-5b-cholest-24-enoyl-CoA hydratase / enoyl-CoA hydratase 2: hsd17b4.
3. (24R,25R)-3alpha,7alpha,12alpha,24-Tetrahydroxy-5beta-cholestanoyl-CoA <=> 3alpha,7alpha,12alpha-Trihydroxy-5beta-24-oxocholestanoyl-CoA. (24R,25R)-3alpha,7alpha,12alpha,24-Tetrahydroxy-5beta-cholestanoyl-CoA + NAD+ <=> 3alpha,7alpha,12alpha-Trihydroxy-5beta-24-oxocholestanoyl-CoA + NADH + H+ (R04812, EC 1.1.1.-). Catalysed by (3R)-3-hydroxyacyl-CoA dehydrogenase / 3a,7a,12a-trihydroxy-5b-cholest-24-enoyl-CoA hydratase / enoyl-CoA hydratase 2: hsd17b4.
4. 3alpha,7alpha,12alpha-Trihydroxy-5beta-24-oxocholestanoyl-CoA <=> Choloyl-CoA. Propanoyl-CoA + Choloyl-CoA <=> CoA + 3alpha,7alpha,12alpha-Trihydroxy-5beta-24-oxocholestanoyl-CoA (R03719, EC 2.3.1.176). Catalysed by sterol carrier protein 2: scp2a.
5. New starting compound: (25S)-3alpha,7alpha-Dihydroxy-5beta-cholestanoyl-CoA <=> (24E)-3alpha,7alpha-Dihydroxy-5beta-cholest-24-enoyl-CoA. Reaction R08740. No gene is listed for this step.
6. (24E)-3alpha,7alpha-Dihydroxy-5beta-cholest-24-enoyl-CoA <=> (24R,25R)-3alpha,7alpha,24-Trihydroxy-5beta-cholestanoyl-CoA. (24E)-3alpha,7alpha-Dihydroxy-5beta-cholest-24-enoyl-CoA + H2O <=> (24R,25R)-3alpha,7alpha,24-Trihydroxy-5beta-cholestanoyl-CoA (R04809, EC 4.2.1.107). Catalysed by (3R)-3-hydroxyacyl-CoA dehydrogenase / 3a,7a,12a-trihydroxy-5b-cholest-24-enoyl-CoA hydratase / enoyl-CoA hydratase 2: hsd17b4.
7. (24R,25R)-3alpha,7alpha,24-Trihydroxy-5beta-cholestanoyl-CoA <=> 3alpha,7alpha-Dihydroxy-5beta-24-oxocholestanoyl-CoA. (24R,25R)-3alpha,7alpha,24-Trihydroxy-5beta-cholestanoyl-CoA + NAD+ <=> 3alpha,7alpha-Dihydroxy-5beta-24-oxocholestanoyl-CoA + NADH + H+ (R04810, EC 1.1.1.-). Catalysed by (3R)-3-hydroxyacyl-CoA dehydrogenase / 3a,7a,12a-trihydroxy-5b-cholest-24-enoyl-CoA hydratase / enoyl-CoA hydratase 2: hsd17b4.
8. 3alpha,7alpha-Dihydroxy-5beta-24-oxocholestanoyl-CoA <=> Chenodeoxycholoyl-CoA. Propanoyl-CoA + Chenodeoxycholoyl-CoA <=> CoA + 3alpha,7alpha-Dihydroxy-5beta-24-oxocholestanoyl-CoA (R04811, EC 2.3.1.176). Catalysed by sterol carrier protein 2: scp2a.

[Heme biosynthesis, bacteria, glutamyl-tRNA => coproporphyrin III => heme (module M00926, partly present)]
1. L-Glutamyl-tRNA(Glu) <=> (S)-4-Amino-5-oxopentanoate. Reaction R04109. No gene is listed for this step.
2. (S)-4-Amino-5-oxopentanoate <=> 5-Aminolevulinate. Reaction R02272. No gene is listed for this step.
3. 5-Aminolevulinate <=> Porphobilinogen. Reaction R00036 (alad), as in step 2 of module M00868.
4. Porphobilinogen <=> Hydroxymethylbilane. Reaction R00084 (135235600, hmbsa), as in step 3 of module M00868.
5. Hydroxymethylbilane <=> Uroporphyrinogen III. Reaction R03165 (uros), as in step 4 of module M00868.
6. Uroporphyrinogen III <=> Coproporphyrinogen III. Reaction R03197 (urod), as in step 5 of module M00868.
7. Coproporphyrinogen III <=> Coproporphyrin III. Coproporphyrinogen III + 3 Oxygen <=> Coproporphyrin III + 3 Hydrogen peroxide (R04178, EC 1.3.3.15). Catalysed by protoporphyrinogen/coproporphyrinogen III oxidase: ppox.
8. Coproporphyrin III <=> Fe-coproporphyrin III. Fe-coproporphyrin III + 2 H+ <=> Coproporphyrin III + Fe2+ (R11329, EC 4.99.1.9). Catalysed by protoporphyrin/coproporphyrin ferrochelatase: fech.
9. Fe-coproporphyrin III <=> Heme. Reaction R11522. No gene is listed for this step.

[Steroid hormone biosynthesis, cholesterol => pregnenolone => progesterone (module M00107, partly present)]
1. Cholesterol <=> 20alpha-Hydroxycholesterol. Cholesterol + Oxygen + 2 H+ + 2 Reduced adrenal ferredoxin <=> 20alpha-Hydroxycholesterol + H2O + 2 Oxidized adrenal ferredoxin (R01454, EC 1.14.15.6). Catalysed by cholesterol monooxygenase (side-chain-cleaving): 135241706.
2. 20alpha-Hydroxycholesterol <=> 20alpha,22beta-Dihydroxycholesterol. 20alpha-Hydroxycholesterol + Oxygen + 2 Reduced adrenal ferredoxin + 2 H+ <=> 20alpha,22beta-Dihydroxycholesterol + H2O + 2 Oxidized adrenal ferredoxin (R04854, EC 1.14.15.6). Catalysed by cholesterol monooxygenase (side-chain-cleaving): 135241706.
3. From the substrate of step 1: Cholesterol <=> 22(R)-Hydroxycholesterol. Cholesterol + Oxygen + 2 Reduced adrenal ferredoxin + 2 H+ <=> 22(R)-Hydroxycholesterol + H2O + 2 Oxidized adrenal ferredoxin (R02723, EC 1.14.15.6). Catalysed by cholesterol monooxygenase (side-chain-cleaving): 135241706.
4. 22(R)-Hydroxycholesterol <=> 20alpha,22beta-Dihydroxycholesterol. 22(R)-Hydroxycholesterol + Oxygen + 2 Reduced adrenal ferredoxin + 2 H+ <=> 20alpha,22beta-Dihydroxycholesterol + H2O + 2 Oxidized adrenal ferredoxin (R04855, EC 1.14.15.6). Catalysed by cholesterol monooxygenase (side-chain-cleaving): 135241706.
5. 20alpha,22beta-Dihydroxycholesterol <=> Pregnenolone. 20alpha,22beta-Dihydroxycholesterol + Oxygen + 2 Reduced adrenal ferredoxin + 2 H+ <=> 4-Methylpentanal + Pregnenolone + 2 H2O + 2 Oxidized adrenal ferredoxin (R03933, EC 1.14.15.6). Catalysed by cholesterol monooxygenase (side-chain-cleaving): 135241706.
6. Pregnenolone <=> Progesterone. Reaction R02216. No gene is listed for this step.

[Tyrosine degradation, tyrosine => homogentisate (module M00044, partly present)]
1. L-Tyrosine <=> 3-(4-Hydroxyphenyl)pyruvate. L-Tyrosine + 2-Oxoglutarate <=> 3-(4-Hydroxyphenyl)pyruvate + L-Glutamate (R00734, EC 2.6.1.1, 2.6.1.5). Catalysed by tyrosine aminotransferase: tat; aspartate aminotransferase, cytoplasmic: 135261306; aspartate aminotransferase, mitochondrial: 135255785. Alternatively: L-Tyrosine + H2O + Oxygen <=> 3-(4-Hydroxyphenyl)pyruvate + Ammonia + Hydrogen peroxide (R00729, EC 1.4.3.2). Catalysed by L-amino-acid oxidase: il4i1 (135236956).
2. 3-(4-Hydroxyphenyl)pyruvate <=> Homogentisate. Reaction R02521. No gene is listed for this step.
3. Homogentisate <=> 4-Maleylacetoacetate. Homogentisate + Oxygen <=> 4-Maleylacetoacetate (R02519, EC 1.13.11.5). Catalysed by homogentisate 1,2-dioxygenase: hgd (135253421).
4. 4-Maleylacetoacetate <=> 4-Fumarylacetoacetate (R03181, EC 5.2.1.2). Catalysed by maleylacetoacetate isomerase: gstz1 (135251333).
5. 4-Fumarylacetoacetate <=> Acetoacetate + Fumarate. Acetoacetate + Fumarate <=> 4-Fumarylacetoacetate + H2O (R01364, EC 3.7.1.2). Catalysed by fumarylacetoacetase: fah (135255434).

[NAD biosynthesis, aspartate => quinolinate => NAD (module M00115, partly present)]
1. L-Aspartate <=> Iminoaspartate. L-Aspartate + NAD+ <=> Iminoaspartate + NADH + H+ (R07410, EC 1.4.1.21). Catalysed by aspartate dehydrogenase: aspdh (135243081). Alternatively: L-Aspartate + NADP+ <=> Iminoaspartate + NADPH + H+ (R07407, EC 1.4.1.21). Catalysed by aspartate dehydrogenase: aspdh.
2. Iminoaspartate <=> Quinolinate. Reaction R04292. No gene is listed for this step.
3. Quinolinate <=> Nicotinate D-ribonucleotide. Reaction R03348 (135247713), as in step 7 of module M00912.
4. Nicotinate D-ribonucleotide <=> Deamino-NAD+. Reaction R03005 (nmnat1, nmnat3, nmnat2), as in step 8 of module M00912.
5. Deamino-NAD+ <=> NAD+. Reaction R00257 (nadsyn1), as in step 9 of module M00912.

[O-glycan biosynthesis, mucin type core (module M00056, partly present)]
1. [Protein]-L-serine + UDP-N-acetyl-D-galactosamine <=> Tn antigen. Reaction R05907. No gene is listed for this step.
2. Tn antigen <=> Thomsen-Friedenreich antigen. UDP-D-galactose + Tn antigen <=> UDP + Thomsen-Friedenreich antigen (R05908, EC 2.4.1.122). Catalysed by glycoprotein-N-acetylgalactosamine 3-beta-galactosyltransferase: 135234474, c1galt1lb (135238465), 135243620, c1galt1b (135262492); C1GALT1-specific chaperone 1: c1galt1c1 (135251635), 135262985.
3. Thomsen-Friedenreich antigen <=> (Gal)1 (GalNAc)1 (GlcNAc)1 (Ser/Thr)1. UDP-N-acetyl-D-glucosamine + Thomsen-Friedenreich antigen <=> UDP + G00025 (R05912, EC 2.4.1.102). Catalysed by beta-1,3-galactosyl-O-glycosyl-glycoprotein beta-1,6-N-acetylglucosaminyltransferase: 135233470; N-acetylglucosaminyltransferase 3, mucin type: gcnt3 (135241635).
4. From the product of step 1: Tn antigen <=> (GalNAc)1 (GlcNAc)1 (Ser/Thr)1. Reaction R05909. No gene is listed for this step.
5. (GalNAc)1 (GlcNAc)1 (Ser/Thr)1 <=> (GalNAc)1 (GlcNAc)2 (Ser/Thr)1. UDP-N-acetyl-D-glucosamine + G00028 <=> UDP + G00029 (R05915, EC 2.4.1.148). Catalysed by N-acetylglucosaminyltransferase 3, mucin type: gcnt3.
6. From the product of step 1: Tn antigen <=> (GalNAc)1 (GlcNAc)1 (Ser/Thr)1. UDP-N-acetyl-D-glucosamine + Tn antigen <=> UDP + G00031 (R05910, EC 2.4.1.102). Catalysed by beta-1,3-galactosyl-O-glycosyl-glycoprotein beta-1,6-N-acetylglucosaminyltransferase: 135233470.

[N-glycan precursor trimming (module M00073, partly present)]
1. (Glc)3 (GlcNAc)2 (Man)9 (Asn)1 <=> (Glc)2 (GlcNAc)2 (Man)9 (Asn)1. H2O + G00009 <=> beta-D-Glucose + G00171 (R05979, EC 3.2.1.106). Catalysed by mannosyl-oligosaccharide glucosidase: mogs (135254719).
2. (Glc)2 (GlcNAc)2 (Man)9 (Asn)1 <=> (Glc)1 (GlcNAc)2 (Man)9 (Asn)1. H2O + G00171 <=> D-Glucose + G00010 (R05980, EC 3.2.1.207). Catalysed by mannosyl-oligosaccharide alpha-1,3-glucosidase: ganabb (135250142).
3. (Glc)1 (GlcNAc)2 (Man)9 (Asn)1 <=> (GlcNAc)2 (Man)9 (Asn)1. H2O + G00010 <=> D-Glucose + G00011 (R05981, EC 3.2.1.207). Catalysed by mannosyl-oligosaccharide alpha-1,3-glucosidase: ganabb.
4. (GlcNAc)2 (Man)9 (Asn)1 <=> (GlcNAc)2 (Man)8 (Asn)1. H2O + G00011 <=> D-Mannose + G10694 (R06722, EC 3.2.1.209). Catalysed by endoplasmic reticulum Man9GlcNAc2 1,2-alpha-mannosidase: man1b1a (135239970), man1b1b (135265146).
5. (GlcNAc)2 (Man)8 (Asn)1 <=> (GlcNAc)2 (Man)5 (Asn)1. Reaction R12479. No gene is listed for this step.

[Lipoic acid biosynthesis, plants and bacteria, octanoyl-ACP => dihydrolipoyl-E2/H (module M00881, partly present)]
1. Octanoyl-[acp] <=> [Lipoyl-carrier protein E2]-N6-octanoyl-L-lysine. Octanoyl-[acp] + Lipoyl-carrier protein E2 <=> [Lipoyl-carrier protein E2]-N6-octanoyl-L-lysine + Acyl-carrier protein (R12427, EC 2.3.1.181). Catalysed by lipoyltransferase 1: lipt1.
2. [Lipoyl-carrier protein E2]-N6-octanoyl-L-lysine <=> Enzyme N6-(dihydrolipoyl)lysine. [Lipoyl-carrier protein E2]-N6-octanoyl-L-lysine + [Fe-S] cluster scaffold protein carrying a [4Fe-4S]2+ cluster + 2 S-Adenosyl-L-methionine + 2 Reduced [2Fe-2S] ferredoxin + 8 H+ <=> Enzyme N6-(dihydrolipoyl)lysine + [Fe-S] cluster scaffold protein + 2 Hydrogen sulfide + 4 Fe2+ + 2 L-Methionine + 2 5'-Deoxyadenosine + 2 Oxidized [2Fe-2S] ferredoxin (R12423, EC 2.8.1.8). Catalysed by lipoyl synthase: lias.
3. From the substrate of step 1: Octanoyl-[acp] <=> [Glycine cleavage system H]-N6-octanoyl-L-lysine. Reaction R12428 (lipt2), as in step 1 of module M00883.
4. [Glycine cleavage system H]-N6-octanoyl-L-lysine <=> Dihydrolipoylprotein. Reaction R12424 (lias), as in step 2 of module M00883.

[Betaine degradation, bacteria, betaine => pyruvate (module M00975, partly present)]
1. Betaine <=> N,N-Dimethylglycine. Reaction R13016. No gene is listed for this step.
2. N,N-Dimethylglycine <=> Sarcosine. Reaction R01565 (dmgdh), as in step 2 of module M00974.
3. Sarcosine <=> Glycine. Sarcosine + H2O + Oxygen <=> Glycine + Formaldehyde + Hydrogen peroxide (R00610, EC 1.5.3.1). Catalysed by sarcosine oxidase / L-pipecolate oxidase: pipox (135236286).
4. Glycine <=> L-Serine. Reaction R00945 (shmt2, shmt1), as in step 1 of module M00141.
5. L-Serine <=> Pyruvate. L-Serine <=> Pyruvate + Ammonia (R00220, EC 4.3.1.17, 4.3.1.19). Catalysed by threonine dehydratase: 135244821; L-serine/L-threonine ammonia-lyase: sdsl (135248707), 135264611.

[C21-Steroid hormone biosynthesis, progesterone => corticosterone/aldosterone (module M00108, partly present)]
1. Progesterone <=> 11-Deoxycorticosterone. Progesterone + [Reduced NADPH---hemoprotein reductase] + Oxygen <=> 11-Deoxycorticosterone + [Oxidized NADPH---hemoprotein reductase] + H2O (R02213, EC 1.14.14.16). Catalysed by steroid 21-monooxygenase: cyp21a2.
2. 11-Deoxycorticosterone <=> Corticosterone. 11-Deoxycorticosterone + 2 Reduced ferredoxin + Oxygen + 2 H+ <=> Corticosterone + 2 Oxidized ferredoxin + H2O (R03851, EC 1.14.15.4). Catalysed by steroid 11beta-monooxygenase: 135233515.
3. Corticosterone <=> 18-Hydroxycorticosterone. Reaction R03262. No gene is listed for this step.
4. 18-Hydroxycorticosterone <=> Aldosterone. Reaction R03263. No gene is listed for this step.

[GABA biosynthesis, eukaryotes, putrescine => GABA (module M00135, partly present)]
1. Putrescine <=> N-Acetylputrescine. Reaction R01156. No gene is listed for this step.
2. N-Acetylputrescine <=> N4-Acetylaminobutanal. N-Acetylputrescine + H2O + Oxygen <=> N4-Acetylaminobutanal + Ammonia + Hydrogen peroxide (R04025, EC 1.4.3.4). Catalysed by monoamine oxidase: si:ch211-127i16.2 (135238920), 135250092, 135250549.
3. N4-Acetylaminobutanal <=> 4-Acetamidobutanoate. N4-Acetylaminobutanal + NAD+ + H2O <=> 4-Acetamidobutanoate + NADH + H+ (R05050, EC 1.2.1.3). Catalysed by aldehyde dehydrogenase (NAD+): 135235790, aldh16a1 (135243118), 135264143, aldh3a2b (135264144), 135264633; aldehyde dehydrogenase family 9 member A1: aldh9a1a.1 (135253868); aldehyde dehydrogenase family 7 member A1: aldh7a1.
4. 4-Acetamidobutanoate <=> 4-Aminobutanoate. Reaction R01987. No gene is listed for this step.

[Conjugated bile acid biosynthesis, cholate => taurocholate/glycocholate (module M00106, partly present)]
1. Cholic acid <=> Choloyl-CoA. Reaction R02794. No gene is listed for this step.
2. Choloyl-CoA <=> Taurocholate. Choloyl-CoA + Taurine <=> CoA + Taurocholate (R03720, EC 2.3.1.65). Catalysed by bile acid-CoA:amino acid N-acyltransferase: 135237209.
3. From the product of step 1: Choloyl-CoA <=> Glycocholate. Choloyl-CoA + Glycine <=> CoA + Glycocholate (R03718, EC 2.3.1.65). Catalysed by bile acid-CoA:amino acid N-acyltransferase: 135237209.

[Phosphatidylethanolamine (PE) biosynthesis, PA => PS => PE (module M00093, partly present)]
1. Phosphatidate <=> CDP-diacylglycerol. CTP + Phosphatidate <=> Diphosphate + CDP-diacylglycerol (R01799, EC 2.7.7.41). Catalysed by phosphatidate cytidylyltransferase: cds1 (135233287), 135239473, cds2 (135264856).
2. CDP-diacylglycerol <=> Phosphatidylserine. Reaction R01800. No gene is listed for this step.
